Path2Models BMID000000140535: Glycerolipid metabolism
Organism: Thermotoga maritima (strain ATCC 43589 / MSB8 / DSM 3109 / JCM 10099)
11 reactions and 17 genes.
The model assigns no subsystems; reactions are grouped by the KEGG pathway of their KEGG reaction, so a group may be only a fragment of its pathway. Arrows are two-way because the pipeline did not curate directions.

1. Digalactosyl-diacylglycerol galactohydrolase (MNXR36039_i), EC 3.2.1.22
   3-[alpha-D-galactosyl-(1->6)-beta-D-galactosyl]-1,2-diacyl-sn-glycerol + H2O <=> D-galactopyranose + 1,2-diacyl-3-beta-D-galactosyl-sn-glycerol  (intracellular)
   Genes: TM1068 or TM1192 or TM1834

2. ATP:(R)-glycerate 3-phosphotransferase (MNXR2756_i), EC 2.7.1.31
   H(+) + 3-phospho-D-glycerate + ADP <=> D-glycerate + ATP  (intracellular)
   Genes: MetaCyc_GC6P_1626_MONOMER

3. ATP:glycerone phosphotransferase (MNXR1537_i), EC 2.7.1.29
   H(+) + ADP + glycerone phosphate <=> ATP + glycerone  (intracellular)

4. glycerol:NAD+ 2-oxidoreductase (MNXR2755_i), EC 1.1.1.1, 1.1.1.14, 1.1.1.287, 1.1.1.6, 1.1.99.22
   H(+) + NADH(2-) + glycerone <=> NAD(+) + alditol  (intracellular)
   Genes: TM0423 or MetaCyc_GC6P_438_MONOMER

5. ATP:glycerol 3-phosphotransferase (MNXR2771_i), EC 2.7.1.30
   H(+) + sn-glycerol 3-phosphate(2-) + ADP <=> ATP + alditol  (intracellular)
   Genes: TM0952 or TM1430 or MetaCyc_GC6P_982_MONOMER or MetaCyc_GC6P_1468_MONOMER

6. glycerol:NADP+ 2-oxidoreductase (glycerone-forming) (MNXR6857_i), EC 1.1.1.-, 1.1.1.156
   H(+) + glycerone + NADPH <=> NADP(+) + alditol  (intracellular)
   Genes: TM0423

7. sn-glycerol-3-phosphate phosphohydrolase (MNXR2452_i), EC 3.1.3.21
   H2O + sn-glycerol 3-phosphate(2-) <=> alditol + phosphate  (intracellular)
   Genes: TM0952 or TM1430

8. acyl-CoA:1-acyl-sn-glycerol-3-phosphate 2-O-acyltransferase (MNXR7806_i), EC 2.3.1.51
   a 1,2-diacylglycerol-3-phosphate + CoA <=> 1-acyl-sn-glycerol 3-phosphate + acyl-CoA  (intracellular)
   Genes: TM1693 or MetaCyc_GC6P_1741_MONOMER

9. acyl-CoA:sn-glycerol-3-phosphate 1-O-acyltransferase (MNXR6027_i), EC 2.3.1.15
   CoA + 1-acyl-sn-glycerol 3-phosphate <=> acyl-CoA + sn-glycerol 3-phosphate(2-)  (intracellular)
   Genes: TM0149 or TM1447 or MetaCyc_GC6P_150_MONOMER

10. ATP:1,2-diacylglycerol 3-phosphotransferase (MNXR1417_i), EC 2.7.1.107
   H(+) + a 1,2-diacylglycerol-3-phosphate + ADP <=> ATP + 1,2-diacyl-sn-glycerol  (intracellular)
   Genes: TM0407 or MetaCyc_GC6P_422_MONOMER

11. 1,2-diacyl-sn-glycerol 3-phosphate phosphohydrolase (MNXR4097_i), EC 3.1.3.4, 3.1.3.81
   1,2-diacyl-sn-glycerol + phosphate <=> a 1,2-diacylglycerol-3-phosphate + H2O  (intracellular)
   Genes: TM0407